A KEGG organism pathway
Organism: Mycoplasma putrefaciens Mput9231 (Prokaryotes > Bacteria > Mycoplasmatota > Mycoplasma)
Projected from a reference pathway through KEGG orthologs, so not all of it need apply to this organism.
Only part of this genome's gene assignments is listed here.

## Reactions
Glycine <=> L-Serine. 5,10-Methylenetetrahydrofolate + Glycine + H2O <=> Tetrahydrofolate + L-Serine (R00945, EC 2.1.2.1). Catalysed by glycine hydroxymethyltransferase: glyA (MPUT9231_6700).

This pathway is Cyanoamino acid metabolism - Mycoplasma putrefaciens Mput9231.
KEGG pathway mput00460
Class: Metabolism > Metabolism of other amino acids
